A KEGG organism pathway
Organism: Nocardioides sp. JS614 (Prokaryotes > Bacteria > Actinomycetota > Nocardioides) (part 7 of 9)
Projected from a reference pathway through KEGG orthologs, so not all of it need apply to this organism.

## Further reactions
  2-Methylprop-2-enoyl-CoA <=> (S)-3-Hydroxyisobutyryl-CoA. 2-Methylprop-2-enoyl-CoA + H2O <=> (S)-3-Hydroxyisobutyryl-CoA (R04224, EC 4.2.1.17). Catalysed by enoyl-CoA hydratase: Noca_1521, Noca_1813; 3-hydroxyacyl-CoA dehydrogenase / enoyl-CoA hydratase / 3-hydroxybutyryl-CoA epimerase: Noca_4562.
  (S)-3-Hydroxyisobutyrate <=> (S)-Methylmalonate semialdehyde. (S)-3-Hydroxyisobutyrate + NAD+ <=> (S)-Methylmalonate semialdehyde + NADH + H+ (R05066, EC 1.1.1.31). Catalysed by 3-hydroxyisobutyrate dehydrogenase: Noca_2159, Noca_4475.
  (S)-Methylmalonate semialdehyde <=> Propanoyl-CoA. (S)-Methylmalonate semialdehyde + CoA + NAD+ <=> Propanoyl-CoA + CO2 + NADH + H+ (R00935, EC 1.2.1.27). Catalysed by malonate-semialdehyde dehydrogenase (acetylating) / methylmalonate-semialdehyde dehydrogenase: Noca_4626.
  (S)-Methylmalonate semialdehyde <=> Methylmalonate. (S)-Methylmalonate semialdehyde + NAD+ + H2O <=> Methylmalonate + NADH + H+ (R03869, EC 1.2.1.3). Catalysed by aldehyde dehydrogenase (NAD+): Noca_3529, Noca_3634.
  (S)-Methylmalonate semialdehyde <=> L-3-Aminoisobutanoate. L-3-Aminoisobutanoate + 2-Oxoglutarate <=> (S)-Methylmalonate semialdehyde + L-Glutamate (R04188, EC 2.6.1.22). Catalysed by 4-aminobutyrate aminotransferase / (S)-3-amino-2-methylpropionate transaminase / 5-aminovalerate transaminase: Noca_0645, Noca_3205.
  2-Methylpropanoyl-CoA <=> [Dihydrolipoyllysine-residue (2-methylpropanoyl)transferase] S-(2-methylpropanoyl)dihydrolipoyllysine. 2-Methylpropanoyl-CoA + Enzyme N6-(dihydrolipoyl)lysine <=> CoA + [Dihydrolipoyllysine-residue (2-methylpropanoyl)transferase] S-(2-methylpropanoyl)dihydrolipoyllysine (R02662, EC 2.3.1.168). Catalysed by 2-oxoisovalerate dehydrogenase E2 component (dihydrolipoyl transacylase): Noca_4507.
  D-Phenylalanine <=> Phenylpyruvate. D-Phenylalanine + H2O + Quinone <=> Phenylpyruvate + Ammonia + Hydroquinone (R01374, EC 1.4.5.1). Catalysed by D-amino-acid dehydrogenase: Noca_0647.
  Phenylpyruvate <=> 2-Hydroxyphenylacetate. Phenylpyruvate + Oxygen <=> 2-Hydroxyphenylacetate + CO2 (R01372, EC 1.13.11.27). Catalysed by 4-hydroxyphenylpyruvate dioxygenase: Noca_1295.
  2-Phenylacetamide <=> Phenylacetic acid. 2-Phenylacetamide + H2O <=> Phenylacetic acid + Ammonia (R02540, EC 3.5.1.4). Catalysed by amidase: Noca_0666, Noca_1228, Noca_1493, Noca_3358.
  Maleylpyruvate <=> 3-Fumarylpyruvate (R03868, EC 5.2.1.4). Catalysed by maleylpyruvate isomerase: Noca_2523.
  L-Phenylalanine <=> 2-Phenylacetamide. L-Phenylalanine + Oxygen <=> 2-Phenylacetamide + CO2 (R00698, EC 1.11.1.21). Catalysed by catalase-peroxidase: Noca_0875.
  (S)-4-Hydroxymandelate <=> 4-Hydroxyphenylglyoxylate. (S)-4-Hydroxymandelate + Oxygen <=> 4-Hydroxyphenylglyoxylate + Hydrogen peroxide (R06633, EC 1.1.3.46). Catalysed by 4-hydroxymandelate oxidase: Noca_1980.
  Mandelonitrile <=> Prunasin. Prunasin + H2O <=> Mandelonitrile + D-Glucose (R02558, EC 3.2.1.21). Catalysed by beta-glucosidase: Noca_3263; beta-glucosidase: Noca_3917, Noca_4587.
  Prunasin <=> Amygdalin. Prunasin + D-Glucose <=> Amygdalin + H2O (R02985, EC 3.2.1.21). Catalysed by beta-glucosidase: Noca_3263; beta-glucosidase: Noca_3917, Noca_4587.
  Quercetin <=> Isoquercitrin. Isoquercitrin + H2O <=> Quercetin + beta-D-Glucose (R13065, EC 3.2.1.21). Catalysed by beta-glucosidase: Noca_3263; beta-glucosidase: Noca_3917, Noca_4587.
  4-Coumaryl alcohol <=> p-Hydroxyphenyl lignin (R04007, EC 1.11.1.21). Catalysed by catalase-peroxidase: Noca_0875.
  Coniferyl alcohol <=> Guaiacyl lignin (R02596, EC 1.11.1.21). Catalysed by catalase-peroxidase: Noca_0875.
  Sinapyl alcohol <=> Syringyl lignin (R03919, EC 1.11.1.21). Catalysed by catalase-peroxidase: Noca_0875.
  Itaconate <=> Itaconyl-CoA. ATP + Itaconate + CoA <=> ADP + Orthophosphate + Itaconyl-CoA (R02404, EC 6.2.1.5). Catalysed by succinyl-CoA synthetase alpha subunit: Noca_3589; succinyl-CoA synthetase beta subunit: Noca_3590.
  D-Fructose 6-phosphate <=> D-Fructose 1,6-bisphosphate. Diphosphate + D-Fructose 6-phosphate <=> Orthophosphate + D-Fructose 1,6-bisphosphate (R00764, EC 2.7.1.90). Catalysed by diphosphate-dependent phosphofructokinase: Noca_3098.
  D-Ribulose 5-phosphate <=> D-Ribulose. ATP + D-Ribulose <=> ADP + D-Ribulose 5-phosphate (R01526, EC 2.7.1.16). Catalysed by L-ribulokinase: Noca_0380.
  GTP <=> Guanosine 3'-diphosphate 5'-triphosphate. ATP + GTP <=> AMP + Guanosine 3'-diphosphate 5'-triphosphate (R00429, EC 2.7.6.5). Catalysed by GTP diphosphokinase / guanosine-3',5'-bis(diphosphate) 3'-diphosphatase: Noca_2392; GTP pyrophosphokinase: Noca_0274, Noca_2189.
  Guanosine 3'-diphosphate 5'-triphosphate <=> Guanosine 3',5'-bis(diphosphate). Guanosine 3'-diphosphate 5'-triphosphate + H2O <=> Guanosine 3',5'-bis(diphosphate) + Orthophosphate (R03409, EC 3.6.1.11, 3.6.1.40). Catalysed by exopolyphosphatase / guanosine-5'-triphosphate,3'-diphosphate pyrophosphatase: Noca_0475.
  Guanosine 3',5'-bis(diphosphate) <=> GDP. Guanosine 3',5'-bis(diphosphate) + H2O <=> GDP + Diphosphate (R00336, EC 3.1.7.2). Catalysed by GTP diphosphokinase / guanosine-3',5'-bis(diphosphate) 3'-diphosphatase: Noca_2392.
  GDP <=> GTP. GTP + Pyruvate <=> GDP + Phosphoenolpyruvate (R00430, EC 2.7.1.40). Catalysed by pyruvate kinase: Noca_3020.
  GTP <=> 3',5'-Cyclic GMP. GTP <=> 3',5'-Cyclic GMP + Diphosphate (R00434, EC 4.6.1.1). Catalysed by adenylate cyclase: Noca_0164, Noca_3492.
  Guanine <=> GMP. GMP + Diphosphate <=> Guanine + 5-Phospho-alpha-D-ribose 1-diphosphate (R01229, EC 2.4.2.8). Catalysed by hypoxanthine phosphoribosyltransferase: Noca_0443.
  Xanthine <=> Xanthosine 5'-phosphate. Xanthosine 5'-phosphate + Diphosphate <=> Xanthine + 5-Phospho-alpha-D-ribose 1-diphosphate (R02142, EC 2.4.2.8). Catalysed by hypoxanthine phosphoribosyltransferase: Noca_0443.
  Xanthosine 5'-phosphate <=> Xanthosine. Xanthosine 5'-phosphate + H2O <=> Xanthosine + Orthophosphate (R02719, EC 3.1.3.5). Catalysed by 5'-nucleotidase: Noca_2321, Noca_2322; 5'-nucleotidase: Noca_1242.
  Xanthosine <=> Xanthine. Xanthosine + Orthophosphate <=> Xanthine + alpha-D-Ribose 1-phosphate (R02297, EC 2.4.2.1). Catalysed by purine-nucleoside phosphorylase: Noca_3521; purine-nucleoside phosphorylase: Noca_1513.
  dGTP <=> dGMP. dGTP + H2O <=> dGMP + Diphosphate (R01855, EC 3.6.1.-). Catalysed by XTP/dITP diphosphohydrolase: Noca_1324.
  dGTP <=> Deoxyguanosine. dGTP + H2O <=> Deoxyguanosine + Triphosphate (R01856, EC 3.1.5.1). Catalysed by dGTPase: Noca_1945.
  Deoxyguanosine <=> dGMP. dGMP + H2O <=> Deoxyguanosine + Orthophosphate (R01968, EC 3.1.3.5). Catalysed by 5'-nucleotidase: Noca_2321, Noca_2322; 5'-nucleotidase: Noca_1242.
  Deoxyguanosine <=> Guanine. Deoxyguanosine + Orthophosphate <=> Guanine + 2-Deoxy-D-ribose 1-phosphate (R01969, EC 2.4.2.1). Catalysed by purine-nucleoside phosphorylase: Noca_3521; purine-nucleoside phosphorylase: Noca_1513.
  Tetrahydrofolate <=> 10-Formyltetrahydrofolate. 10-Formyltetrahydrofolate + H2O <=> Formate + Tetrahydrofolate (R00944, EC 3.5.1.10). Catalysed by formyltetrahydrofolate deformylase: Noca_0127, Noca_0643.
  Folinic acid <=> 5,10-Methenyltetrahydrofolate. ATP + Folinic acid + H+ <=> ADP + Orthophosphate + 5,10-Methenyltetrahydrofolate (R02301, EC 6.3.3.2). Catalysed by 5-formyltetrahydrofolate cyclo-ligase: Noca_0789.
  Tetrahydrofolate <=> 10-Formyltetrahydrofolate. L-Methionyl-tRNA + 10-Formyltetrahydrofolate <=> Tetrahydrofolate + N-Formylmethionyl-tRNA (R03940, EC 2.1.2.9). Catalysed by methionyl-tRNA formyltransferase: Noca_2442.
  Tetrahydrofolate <=> 5,10-Methenyltetrahydrofolate. 5'-Phosphoribosylglycinamide + 5,10-Methenyltetrahydrofolate + H2O <=> 5'-Phosphoribosyl-N-formylglycinamide + Tetrahydrofolate (R04326, EC 2.1.2.2). Catalysed by phosphoribosylglycinamide formyltransferase 1: Noca_3584.
  L-Methionine <=> Methanethiol. O-Acetyl-L-homoserine + Methanethiol <=> L-Methionine + Acetate (R00651, EC 2.5.1.49). Catalysed by O-acetylhomoserine (thiol)-lyase: Noca_3629.
  Thiosulfate <=> Sulfite. Thiosulfate + Cyanide ion <=> Sulfite + Thiocyanate (R01931, EC 2.8.1.1). Catalysed by thiosulfate/3-mercaptopyruvate sulfurtransferase: Noca_2918, Noca_4230.
  Adenylyl sulfate <=> P1,P4-Bis(5'-adenosyl)tetraphosphate. Adenylyl sulfate + ATP <=> Sulfate + P1,P4-Bis(5'-adenosyl)tetraphosphate (R01618, EC 2.7.7.53). Catalysed by ATP adenylyltransferase: Noca_2372.
  AMP <=> Adenosine. ATP + Adenosine <=> ADP + AMP (R00185, EC 2.7.1.20). Catalysed by adenosine kinase: Noca_3144.
  Adenosine <=> Adenine. Adenosine + Orthophosphate <=> Adenine + alpha-D-Ribose 1-phosphate (R01561, EC 2.4.2.1). Catalysed by purine-nucleoside phosphorylase: Noca_3521; purine-nucleoside phosphorylase: Noca_1513; purine-nucleoside/S-methyl-5'-thioadenosine phosphorylase / adenosine deaminase: Noca_3059.
  AMP <=> Adenine. AMP + Diphosphate <=> Adenine + 5-Phospho-alpha-D-ribose 1-diphosphate (R00190, EC 2.4.2.7). Catalysed by adenine phosphoribosyltransferase: Noca_2391.
  P1,P4-Bis(5'-adenosyl)tetraphosphate <=> ADP. ADP + ATP <=> Orthophosphate + P1,P4-Bis(5'-adenosyl)tetraphosphate (R00126, EC 2.7.7.53). Catalysed by ATP adenylyltransferase: Noca_2372.
  ATP <=> 3',5'-Cyclic AMP. ATP <=> 3',5'-Cyclic AMP + Diphosphate (R00089, EC 4.6.1.1). Catalysed by adenylate cyclase: Noca_0164, Noca_3492.
  3',5'-Cyclic AMP <=> AMP. 3',5'-Cyclic AMP + H2O <=> AMP (R00191, EC 3.1.4.53). Catalysed by 3',5'-cyclic-AMP phosphodiesterase: Noca_0651.
  dATP <=> dADP. dATP + Pyruvate <=> dADP + Phosphoenolpyruvate (R01138, EC 2.7.1.40). Catalysed by pyruvate kinase: Noca_3020.
  dADP <=> dAMP. ATP + dAMP <=> ADP + dADP (R01547, EC 2.7.4.3). Catalysed by adenylate kinase: Noca_3884.
  dAMP <=> Deoxyadenosine. dAMP + H2O <=> Deoxyadenosine + Orthophosphate (R02088, EC 3.1.3.5). Catalysed by 5'-nucleotidase: Noca_2321, Noca_2322; 5'-nucleotidase: Noca_1242.
  Deoxyadenosine <=> Deoxyinosine. Deoxyadenosine + H2O <=> Deoxyinosine + Ammonia (R02556, EC 3.5.4.4). Catalysed by adenosine deaminase: Noca_0674, Noca_3533.
  Deoxyadenosine <=> Adenine. Deoxyadenosine + Orthophosphate <=> Adenine + 2-Deoxy-D-ribose 1-phosphate (R02557, EC 2.4.2.1). Catalysed by purine-nucleoside phosphorylase: Noca_3521; purine-nucleoside phosphorylase: Noca_1513.
  Hydrogen sulfide <=> Sulfur. Hydrogen sulfide + NAD+ <=> Sulfur + NADH + H+ (R10419, EC 1.8.1.18). Catalysed by CoA-dependent NAD(P)H sulfur oxidoreductase: Noca_4815, Noca_4840.
  Hydrogen sulfide <=> Sulfur. Hydrogen sulfide + NADP+ <=> Sulfur + NADPH + H+ (R10438, EC 1.8.1.18). Catalysed by CoA-dependent NAD(P)H sulfur oxidoreductase: Noca_4815, Noca_4840.
  Methanesulfonic acid <=> Sulfite. Methanesulfonic acid + Reduced FMN + Oxygen <=> FMN + Sulfite + H2O + Formaldehyde (R10206, EC 1.14.14.34, 1.14.14.5). Catalysed by FMN reductase: Noca_2598.
  L-Methionine <=> Methanethiol. L-Methionine + H2O <=> Methanethiol + Ammonia + 2-Oxobutanoate (R00654, EC 4.4.1.11). Catalysed by methionine-gamma-lyase: Noca_3943.
  Cob(I)yrinate a,c diamide <=> Adenosyl cobyrinate a,c diamide. Cob(I)yrinate a,c diamide + ATP <=> Adenosyl cobyrinate a,c diamide + Triphosphate (R05220, EC 2.5.1.17). Catalysed by cob(I)alamin adenosyltransferase: Noca_1770; cob(I)alamin adenosyltransferase: Noca_2888.
  1-(5'-Phosphoribosyl)-5-amino-4-imidazolecarboxamide <=> 5-Amino-4-imidazolecarboxyamide. 1-(5'-Phosphoribosyl)-5-amino-4-imidazolecarboxamide + Diphosphate <=> 5-Amino-4-imidazolecarboxyamide + 5-Phospho-alpha-D-ribose 1-diphosphate (R04378, EC 2.4.2.7). Catalysed by adenine phosphoribosyltransferase: Noca_2391.
  Hypoxanthine <=> Deoxyinosine. Deoxyinosine + Orthophosphate <=> Hypoxanthine + 2-Deoxy-D-ribose 1-phosphate (R02748, EC 2.4.2.1). Catalysed by purine-nucleoside phosphorylase: Noca_3521; purine-nucleoside phosphorylase: Noca_1513.
  IMP <=> Hypoxanthine. IMP + Diphosphate <=> Hypoxanthine + 5-Phospho-alpha-D-ribose 1-diphosphate (R01132, EC 2.4.2.8). Catalysed by hypoxanthine phosphoribosyltransferase: Noca_0443.
  IMP <=> GMP. IMP + Ammonia + NADP+ <=> GMP + NADPH + H+ (R01134, EC 1.7.1.7). Catalysed by GMP reductase: Noca_2608.
  Dimethylallyl diphosphate <=> tRNA containing 6-isopentenyladenosine. Dimethylallyl diphosphate + tRNA adenine <=> Diphosphate + tRNA containing 6-isopentenyladenosine (R01122, EC 2.5.1.75). Catalysed by tRNA dimethylallyltransferase: Noca_3843.
  3-Methyl-2-oxobutanoic acid <=> L-Valine. L-Valine + H2O + NAD+ <=> 3-Methyl-2-oxobutanoic acid + Ammonia + NADH + H+ (R01434, EC 1.4.1.23). Catalysed by valine dehydrogenase (NAD+): Noca_4313.
  3-Methyl-2-oxobutanoic acid <=> [Dihydrolipoyllysine-residue (2-methylpropanoyl)transferase] S-(2-methylpropanoyl)dihydrolipoyllysine. 3-Methyl-2-oxobutanoic acid + Enzyme N6-(lipoyl)lysine <=> [Dihydrolipoyllysine-residue (2-methylpropanoyl)transferase] S-(2-methylpropanoyl)dihydrolipoyllysine + CO2 (R01701, EC 1.2.4.4). Catalysed by 2-oxoisovalerate dehydrogenase E1 component subunit alpha: Noca_4509; 2-oxoisovalerate dehydrogenase E1 component subunit beta: Noca_4508; 2-oxoisovalerate dehydrogenase E1 component: Noca_4454.
  2-Oxobutanoate <=> Propanoyl-CoA. 2 Oxidized ferredoxin + 2-Oxobutanoate + CoA <=> 2 Reduced ferredoxin + Propanoyl-CoA + CO2 + 2 H+ (R01199, EC 1.2.7.1). Catalysed by pyruvate ferredoxin oxidoreductase alpha subunit: Noca_2360; pyruvate ferredoxin oxidoreductase beta subunit: Noca_2359; pyruvate ferredoxin oxidoreductase gamma subunit: Noca_2361.
  2-Oxobutanoate <=> 2-(alpha-Hydroxypropyl)thiamine diphosphate. 2-Oxobutanoate + Thiamin diphosphate <=> 2-(alpha-Hydroxypropyl)thiamine diphosphate + CO2 (R10996, EC 1.2.4.4). Catalysed by 2-oxoisovalerate dehydrogenase E1 component subunit alpha: Noca_4509; 2-oxoisovalerate dehydrogenase E1 component subunit beta: Noca_4508; 2-oxoisovalerate dehydrogenase E1 component: Noca_4454.
  2-(alpha-Hydroxypropyl)thiamine diphosphate <=> Enzyme N6-(S-propyldihydrolipoyl)lysine. 2-(alpha-Hydroxypropyl)thiamine diphosphate + Enzyme N6-(lipoyl)lysine <=> Enzyme N6-(S-propyldihydrolipoyl)lysine + Thiamin diphosphate (R10997, EC 1.2.4.4). Catalysed by 2-oxoisovalerate dehydrogenase E1 component subunit alpha: Noca_4509; 2-oxoisovalerate dehydrogenase E1 component subunit beta: Noca_4508; 2-oxoisovalerate dehydrogenase E1 component: Noca_4454.
  (S)-3-Methyl-2-oxopentanoic acid <=> [Dihydrolipoyllysine-residue (2-methylpropanoyl)transferase] S-(2-methylbutanoyl)dihydrolipoyllysine. (S)-3-Methyl-2-oxopentanoic acid + Enzyme N6-(lipoyl)lysine <=> [Dihydrolipoyllysine-residue (2-methylpropanoyl)transferase] S-(2-methylbutanoyl)dihydrolipoyllysine + CO2 (R04225, EC 1.2.4.4). Catalysed by 2-oxoisovalerate dehydrogenase E1 component subunit alpha: Noca_4509; 2-oxoisovalerate dehydrogenase E1 component subunit beta: Noca_4508; 2-oxoisovalerate dehydrogenase E1 component: Noca_4454.
  (S)-2-Methylbutanoyl-CoA <=> [Dihydrolipoyllysine-residue (2-methylpropanoyl)transferase] S-(2-methylbutanoyl)dihydrolipoyllysine. (S)-2-Methylbutanoyl-CoA + Enzyme N6-(dihydrolipoyl)lysine <=> CoA + [Dihydrolipoyllysine-residue (2-methylpropanoyl)transferase] S-(2-methylbutanoyl)dihydrolipoyllysine (R03174, EC 2.3.1.168). Catalysed by 2-oxoisovalerate dehydrogenase E2 component (dihydrolipoyl transacylase): Noca_4507.
  alpha-D-Glucose <=> D-Fructose (R00878, EC 5.3.1.5). Catalysed by xylose isomerase: Noca_2375.
  D-Fructose <=> D-Fructose 6-phosphate. ATP + D-Fructose <=> ADP + D-Fructose 6-phosphate (R00760, EC 2.7.1.4). Catalysed by fructokinase: Noca_0062, Noca_3872.
  D-Fructose 1-phosphate <=> Glycerone phosphate. D-Fructose 1-phosphate <=> Glycerone phosphate + D-Glyceraldehyde (R02568, EC 4.1.2.13). Catalysed by fructose-bisphosphate aldolase, class I: Noca_1003; fructose-bisphosphate aldolase, class II: Noca_4350.
  D-Fructose 1-phosphate <=> D-Fructose 1,6-bisphosphate. ATP + D-Fructose 1-phosphate <=> ADP + D-Fructose 1,6-bisphosphate (R13203, EC 2.7.1.56). Catalysed by 1-phosphofructokinase: Noca_3183.
  D-Fructose <=> D-Fructose 1-phosphate. Protein N(pi)-phospho-L-histidine + D-Fructose <=> Protein histidine + D-Fructose 1-phosphate (R03232, EC 2.7.1.202). Catalysed by fructose PTS system EIIBC or EIIC component: Noca_3184.
  alpha-D-Glucose <=> beta-D-Glucose (R01602, EC 5.1.3.3). Catalysed by aldose 1-epimerase: Noca_2454, Noca_3398.
  beta-D-Glucose <=> beta-D-Glucose 6-phosphate. ATP + beta-D-Glucose <=> ADP + beta-D-Glucose 6-phosphate (R01600, EC 2.7.1.2). Catalysed by glucokinase: Noca_3108, Noca_3109, Noca_4485.
  beta-D-Glucose <=> beta-D-Glucose 6-phosphate. Polyphosphate + beta-D-Glucose <=> Polyphosphate + beta-D-Glucose 6-phosphate (R02187, EC 2.7.1.63). Catalysed by polyphosphate glucokinase: Noca_0116.
  CTP <=> CMP. CTP + H2O <=> CMP + Diphosphate (R00515, EC 3.6.1.-). Catalysed by nucleoside triphosphate pyrophosphatase: Noca_3504.
  CMP <=> Cytidine. CMP + H2O <=> Cytidine + Orthophosphate (R00511, EC 3.1.3.5). Catalysed by 5'-nucleotidase: Noca_2321, Noca_2322; 5'-nucleotidase: Noca_1242.
  Cytidine <=> Uridine. Cytidine + H2O <=> Uridine + Ammonia (R01878, EC 3.5.4.5). Catalysed by cytidine deaminase: Noca_3537, Noca_4191.
  Uracil <=> Cytosine. Cytosine + H2O <=> Uracil + Ammonia (R00974, EC 3.5.4.1). Catalysed by cytosine/creatinine deaminase: Noca_1495; cytosine/creatinine deaminase: Noca_4144.
  Barbiturate <=> 3-Oxo-3-ureidopropanoate. Barbiturate + H2O <=> 3-Oxo-3-ureidopropanoate (R02139, EC 3.5.2.1). Catalysed by barbiturase: Noca_1505, Noca_4270.
  Uracil <=> Pseudouridine 5'-phosphate. Uracil + D-Ribose 5-phosphate <=> Pseudouridine 5'-phosphate + H2O (R01055, EC 4.2.1.70). Catalysed by pseudouridylate synthase: Noca_4621.
  CMP <=> Cytidine. ATP + Cytidine <=> ADP + CMP (R00513, EC 2.7.1.48). Catalysed by uridine kinase: Noca_3531.
  CMP <=> Cytidine. UTP + Cytidine <=> UDP + CMP (R00516). Catalysed by uridine kinase: Noca_3531.
  CMP <=> Cytidine. GTP + Cytidine <=> GDP + CMP (R00517, EC 2.7.1.48). Catalysed by uridine kinase: Noca_3531.
  CMP <=> Cytidine. dATP + Cytidine <=> dADP + CMP (R01548). Catalysed by uridine kinase: Noca_3531.
  CMP <=> Cytidine. dGTP + Cytidine <=> dGDP + CMP (R02091). Catalysed by uridine kinase: Noca_3531.
  CMP <=> Cytidine. dCTP + Cytidine <=> dCDP + CMP (R02371). Catalysed by uridine kinase: Noca_3531.
  CMP <=> Cytidine. dUTP + Cytidine <=> dUDP + CMP (R02372). Catalysed by uridine kinase: Noca_3531.
  CDP <=> CMP. ATP + CMP <=> ADP + CDP (R00512, EC 2.7.4.25). Catalysed by CMP/dCMP kinase: Noca_2501.
  dCTP <=> dUTP. dCTP + H2O <=> dUTP + Ammonia (R02325, EC 3.5.4.13). Catalysed by dCTP deaminase: Noca_4412.
  dUDP <=> dUMP. ATP + dUMP <=> ADP + dUDP (R02098, EC 2.7.4.9). Catalysed by dTMP kinase: Noca_0386.
  L-Lysine <=> (3S)-3,6-Diaminohexanoate (R00461, EC 5.4.3.2). Catalysed by lysine 2,3-aminomutase: Noca_2661.
  (3S)-3,6-Diaminohexanoate <=> (3S,5S)-3,5-Diaminohexanoate (R03275, EC 5.4.3.3). Catalysed by beta-lysine 5,6-aminomutase alpha subunit: Noca_2663; beta-lysine 5,6-aminomutase beta subunit: Noca_2664.
  (3S,5S)-3,5-Diaminohexanoate <=> (S)-5-Amino-3-oxohexanoic acid. (3S,5S)-3,5-Diaminohexanoate + H2O + NAD+ <=> (S)-5-Amino-3-oxohexanoic acid + Ammonia + NADH + H+ (R03349, EC 1.4.1.11). Catalysed by L-erythro-3,5-diaminohexanoate dehydrogenase: Noca_2662.
  (S)-5-Amino-3-oxohexanoic acid <=> L-3-Aminobutyryl-CoA. (S)-5-Amino-3-oxohexanoic acid + Acetyl-CoA <=> L-3-Aminobutyryl-CoA + Acetoacetate (R10564, EC 2.3.1.247). Catalysed by 3-keto-5-aminohexanoate cleavage enzyme: Noca_4226.
  L-3-Aminobutyryl-CoA <=> Crotonoyl-CoA. L-3-Aminobutyryl-CoA <=> Crotonoyl-CoA + Ammonia (R03030, EC 4.3.1.14). Catalysed by 3-aminobutyryl-CoA ammonia-lyase: Noca_2665.
  D-Proline <=> 1-Pyrroline-2-carboxylate. D-Proline + Oxygen <=> 1-Pyrroline-2-carboxylate + Hydrogen peroxide (R02894, EC 1.4.3.3). Catalysed by D-amino-acid oxidase: Noca_1780.
  D-Lysine <=> (2R,5S)-2,5-Diaminohexanoate (R02852, EC 5.4.3.3). Catalysed by beta-lysine 5,6-aminomutase alpha subunit: Noca_2663; beta-lysine 5,6-aminomutase beta subunit: Noca_2664.
  L-Serine <=> L-Cysteine. L-Serine + Hydrogen sulfide <=> L-Cysteine + H2O (R00891, EC 4.2.1.22). Catalysed by cystathionine beta-synthase: Noca_0939.
  L-Serine <=> 5,10-Methylenetetrahydromethanopterin. L-Serine + 5,6,7,8-Tetrahydromethanopterin <=> 5,10-Methylenetetrahydromethanopterin + Glycine + H2O (R09099, EC 2.1.2.1). Catalysed by glycine hydroxymethyltransferase: Noca_2352.
  Chitobiose <=> N-Acetyl-D-glucosamine. Chitobiose + H2O <=> 2 N-Acetyl-D-glucosamine (R00022, EC 3.2.1.52). Catalysed by beta-N-acetylhexosaminidase: Noca_3384, Noca_4486, Noca_4513.
  Uroporphyrinogen I <=> Coproporphyrinogen I. Uroporphyrinogen I <=> Coproporphyrinogen I + 4 CO2 (R04972, EC 4.1.1.37). Catalysed by uroporphyrinogen decarboxylase: Noca_3674.
  Protoporphyrin <=> Magnesium protoporphyrin. ATP + Protoporphyrin + Magnesium cation + H2O <=> ADP + Orthophosphate + Magnesium protoporphyrin + 2 H+ (R03877, EC 6.6.1.1). Catalysed by magnesium chelatase subunit D: Noca_2889; magnesium chelatase subunit I: Noca_0952.
  Heme <=> Heme O. Heme + H2O + trans,trans-Farnesyl diphosphate <=> Heme O + Diphosphate (R07411, EC 2.5.1.141). Catalysed by heme o synthase: Noca_2542.
  Heme O <=> Heme A. Heme O + H2O + 2 Acceptor <=> Heme A + 2 Reduced acceptor (R07412, EC 1.17.99.9). Catalysed by heme a synthase: Noca_2543.
  Hydroxyproline <=> L-1-Pyrroline-3-hydroxy-5-carboxylate. Hydroxyproline + NAD+ <=> L-1-Pyrroline-3-hydroxy-5-carboxylate + NADH + H+ (R03291, EC 1.5.1.2). Catalysed by pyrroline-5-carboxylate reductase: Noca_0481.
  Hydroxyproline <=> L-1-Pyrroline-3-hydroxy-5-carboxylate. Hydroxyproline + NADP+ <=> L-1-Pyrroline-3-hydroxy-5-carboxylate + NADPH + H+ (R03293, EC 1.5.1.2). Catalysed by pyrroline-5-carboxylate reductase: Noca_0481.
  alpha-D-Ribose 1-phosphate <=> D-Ribose 5-phosphate (R01057, EC 5.4.2.2). Catalysed by phosphoglucomutase: Noca_4438.
  UMP <=> UTP. UTP + H2O <=> UMP + Diphosphate (R00662, EC 3.6.1.-). Catalysed by nucleoside triphosphate pyrophosphatase: Noca_3504.
  UMP <=> Uridine. UMP + H2O <=> Uridine + Orthophosphate (R00963, EC 3.1.3.5). Catalysed by 5'-nucleotidase: Noca_2321, Noca_2322; 5'-nucleotidase: Noca_1242.
  UMP <=> Uracil. UMP + Diphosphate <=> Uracil + 5-Phospho-alpha-D-ribose 1-diphosphate (R00966, EC 2.4.2.9). Catalysed by uracil phosphoribosyltransferase: Noca_0275; pyrimidine operon attenuation protein / uracil phosphoribosyltransferase: Noca_2427.
  UMP <=> Uridine. UTP + Uridine <=> UDP + UMP (R00967). Catalysed by uridine kinase: Noca_3531.
  UMP <=> Uridine. GTP + Uridine <=> GDP + UMP (R00968, EC 2.7.1.48). Catalysed by uridine kinase: Noca_3531.
  UMP <=> Uridine. ITP + Uridine <=> IDP + UMP (R00970). Catalysed by uridine kinase: Noca_3531.
  UMP <=> Uridine. dGTP + Uridine <=> dGDP + UMP (R01880). Catalysed by uridine kinase: Noca_3531.
  UMP <=> Uridine. dTTP + Uridine <=> dTDP + UMP (R02097). Catalysed by uridine kinase: Noca_3531.
  UMP <=> Uridine. dCTP + Uridine <=> dCDP + UMP (R02327). Catalysed by uridine kinase: Noca_3531.
  UMP <=> Uridine. dUTP + Uridine <=> dUDP + UMP (R02332). Catalysed by uridine kinase: Noca_3531.
  Thiamin diphosphate <=> Thiamin monophosphate. Thiamin diphosphate + H2O <=> Thiamin monophosphate + Orthophosphate (R00615, EC 3.6.1.-). Catalysed by ribosome biogenesis GTPase / thiamine phosphate phosphatase: Noca_1699.
  Thiamin diphosphate <=> Thiamin triphosphate. Thiamin diphosphate + ADP <=> Thiamin triphosphate + AMP (R11319, EC 2.7.4.3). Catalysed by adenylate kinase: Noca_3884.
  1-Phosphatidyl-D-myo-inositol <=> Inositol 1-phosphate. 1-Phosphatidyl-D-myo-inositol + H2O <=> Inositol 1-phosphate + 1,2-Diacyl-sn-glycerol (R03332, EC 3.1.4.3). Catalysed by phospholipase C: Noca_3201.
  Inositol 1-phosphate <=> myo-Inositol. Inositol 1-phosphate + H2O <=> myo-Inositol + Orthophosphate (R01185, EC 3.1.3.25). Catalysed by myo-inositol-1(or 4)-monophosphatase: Noca_2373, Noca_2912, Noca_3679.
  Triacylated phosphatidyl-myo-inositol dimannoside <=> Triacylated phosphatidyl-myo-inositol trimannoside. GDP-D-mannose + Triacylated phosphatidyl-myo-inositol dimannoside <=> GDP + Triacylated phosphatidyl-myo-inositol trimannoside (R11994, EC 2.4.1.-). Catalysed by alpha-1,6-mannosyltransferase: Noca_0659.
  Menaquinone <=> Menaquinol. Menaquinone + H+ + NADH <=> Menaquinol + NAD+ (R02964, EC 1.6.5.2). Catalysed by NAD(P)H dehydrogenase (quinone): Noca_0636; NAD(P)H dehydrogenase (quinone): Noca_0421, Noca_1499, Noca_2181.
  2-Polyprenyl-6-methoxy-1,4-benzoquinone <=> 2-Polyprenyl-3-methyl-6-methoxy-1,4-benzoquinone. 2-Polyprenyl-6-methoxy-1,4-benzoquinone + S-Adenosyl-L-methionine <=> 2-Polyprenyl-3-methyl-6-methoxy-1,4-benzoquinone + S-Adenosyl-L-homocysteine (R08774). Catalysed by demethylmenaquinone methyltransferase / 2-methoxy-6-polyprenyl-1,4-benzoquinol methylase: Noca_0519.
  Links Ubiquinol and Ubiquinone. 2 Ubiquinol + Oxygen + 4 H+ <=> 2 Ubiquinone + 2 H2O + 4 H+ (R11325, EC 7.1.1.7). Catalysed by cytochrome bd ubiquinol oxidase subunit I: Noca_0942; cytochrome bd ubiquinol oxidase subunit II: Noca_0943.
  meso-2,6-Diaminoheptanedioate <=> UDP-N-acetylmuramoyl-L-alanyl-gamma-D-glutamyl-meso-2,6-diaminopimelate. ATP + UDP-N-acetylmuramoyl-L-alanyl-D-glutamate + meso-2,6-Diaminoheptanedioate <=> ADP + Orthophosphate + UDP-N-acetylmuramoyl-L-alanyl-gamma-D-glutamyl-meso-2,6-diaminopimelate (R02788, EC 6.3.2.13). Catalysed by UDP-N-acetylmuramoyl-L-alanyl-D-glutamate--2,6-diaminopimelate ligase: Noca_3068.
  UDP-N-acetylmuramoyl-L-alanyl-gamma-D-glutamyl-meso-2,6-diaminopimelate <=> UDP-N-acetylmuramoyl-L-alanyl-D-glutamyl-6-carboxy-L-lysyl-D-alanyl-D-alanine. ATP + UDP-N-acetylmuramoyl-L-alanyl-gamma-D-glutamyl-meso-2,6-diaminopimelate + D-Alanyl-D-alanine <=> ADP + Orthophosphate + UDP-N-acetylmuramoyl-L-alanyl-D-glutamyl-6-carboxy-L-lysyl-D-alanyl-D-alanine (R04617, EC 6.3.2.10). Catalysed by UDP-N-acetylmuramoyl-tripeptide--D-alanyl-D-alanine ligase: Noca_3067.
  UDP-N-acetylmuramoyl-L-alanyl-D-glutamyl-6-carboxy-L-lysyl-D-alanyl-D-alanine <=> Undecaprenyl-diphospho-N-acetylmuramoyl-L-alanyl-D-glutamyl-meso-2,6-diaminopimeloyl-D-alanyl-D-alanine. UDP-N-acetylmuramoyl-L-alanyl-D-glutamyl-6-carboxy-L-lysyl-D-alanyl-D-alanine + di-trans,poly-cis-Undecaprenyl phosphate <=> UMP + Undecaprenyl-diphospho-N-acetylmuramoyl-L-alanyl-D-glutamyl-meso-2,6-diaminopimeloyl-D-alanyl-D-alanine (R05630, EC 2.7.8.13). Catalysed by phospho-N-acetylmuramoyl-pentapeptide-transferase: Noca_3066.
  Undecaprenyl-diphospho-N-acetylmuramoyl-L-alanyl-D-glutamyl-meso-2,6-diaminopimeloyl-D-alanyl-D-alanine <=> Undecaprenyl-diphospho-N-acetylmuramoyl-(N-acetylglucosamine)-L-alanyl-D-glutamyl-meso-2,6-diaminopimeloyl-D-alanyl-D-alanine. Undecaprenyl-diphospho-N-acetylmuramoyl-L-alanyl-D-glutamyl-meso-2,6-diaminopimeloyl-D-alanyl-D-alanine + UDP-N-acetyl-alpha-D-glucosamine <=> Undecaprenyl-diphospho-N-acetylmuramoyl-(N-acetylglucosamine)-L-alanyl-D-glutamyl-meso-2,6-diaminopimeloyl-D-alanyl-D-alanine + UDP (R05032, EC 2.4.1.227). Catalysed by UDP-N-acetylglucosamine--N-acetylmuramyl-(pentapeptide) pyrophosphoryl-undecaprenol N-acetylglucosamine transferase: Noca_3063.
  Sucrose <=> D-Glucose + D-Fructose. Sucrose + H2O <=> D-Fructose + D-Glucose (R00801, EC 3.2.1.20, 3.2.1.26). Catalysed by alpha-glucosidase: Noca_0775; beta-fructofuranosidase: Noca_0056.
  Sucrose <=> D-Fructose. Sucrose + Amylose <=> D-Fructose + Amylose (R01823, EC 2.4.1.4). Catalysed by amylosucrase: Noca_1267.
  alpha,alpha-Trehalose <=> D-Glucose. alpha,alpha-Trehalose + Orthophosphate <=> D-Glucose + beta-D-Glucose 1-phosphate (R02727, EC 2.4.1.64). Catalysed by alpha,alpha-trehalose phosphorylase: Noca_3421.
  UDP-glucose <=> alpha,alpha'-Trehalose 6-phosphate. UDP-glucose + alpha-D-Glucose 6-phosphate <=> UDP + alpha,alpha'-Trehalose 6-phosphate (R02737, EC 2.4.1.15). Catalysed by trehalose 6-phosphate synthase: Noca_3994.

The pathway described above: Metabolic pathways - Nocardioides sp. JS614
KEGG pathway nca01100
